Generated by homology with MetaCyc database (JunGeng/Microbiota-D3): pyruvate fermentation to butanol I
Organism: Clostridium sp.
6 reactions and 8 genes.

1. butanal reductase;butanal reducatase;butanol dehydrogenase, EC 1.1.1.2
   butan-1-ol + NADP+ <-> butan-1-al + NADPH + H+  (system)
   Genes: WP_008402313.1
   KEGG R03545

2. butyryl-CoA dehydrogenase;butanoyl-CoA dehydrogenase, EC 1.3.8.1
   butanoyl-CoA + ETF-Oxidized + H+ <-> crotonyl-CoA + ETF-Reduced  (system)
   Genes: WP_008400712.1
   Evidence: PMID 13130521, 13319294, 13130522, 7601336
   Rhea 24006; KEGG R01178

3. crotonyl-CoA hydratase;(S)-3-hydroxybutanoyl-CoA hydratase;crotonase;(S)-3-hydroxybutanoyl-CoA hydro-lyase (crotonoyl-CoA-forming);3-hydroxybutyryl-CoA dehydratase, EC 4.2.1.150
   (S)-3-hydroxybutanoyl-CoA <-> crotonyl-CoA + H2O  (system)
   Genes: WP_008400710.1
   Rhea 26561; KEGG R03026

4. pyruvate synthase;pyruvate:ferredoxin oxidoreductase;pyruvate ferredoxin oxidoreductase;pyruvate-ferredoxin oxidoreductase, EC 1.2.7.1
   CoA + 2 Oxidized-ferredoxins + pyruvate <-> acetyl-CoA + CO2 + H+ + 2 Reduced-ferredoxins  (system)
   Genes: WP_008402650.1 or WP_008402653.1 or WP_008402654.1
   Rhea 12768; KEGG R01196

5. acetyl-CoA C-acetyltransferase;acetoacetyl-CoA thiolase;acetyl-CoA acetyltransferase;acetoacetyl-CoA beta-ketothiolase, EC 2.3.1.9
   2 acetyl-CoA <-> acetoacetyl-CoA + CoA  (system)
   Genes: WP_008400709.1
   Rhea 21039; KEGG R00238

6. (S)-3-hydroxybutyryl-CoA dehydrogenase;hydroxybutyryl-coA dehydrogenase;(S)-3-hydroxybutanoyl-CoA dehydrogeanse, EC 1.1.1.35
   NAD+ + (S)-3-hydroxybutanoyl-CoA <-> acetoacetyl-CoA + NADH + H+  (system)
   Genes: WP_008400711.1
   Rhea 30802; KEGG R01975